glycogen biosynthesis II (from UDP-D-Glucose) in Phytophthora infestans
Subsystem of phaeogem Phytophthora infestans, a genome-scale metabolic model of Phytophthora infestans. It holds 3 reactions and 5 genes.

reaction | equation | compartment | EC | gene rule | PMID
GLYCOGENIN-GLUCOSYLTRANSFERASE-RXN | UDP-α-D-glucose + a -> an α-D-glucosyl-[glycogenin] + UDP + H+ | cytosol | - | (PITG_02430T0 and PITG_21853T0) or (PITG_02430T0 and PITG_21853T0 and PITG_18015T0) or (PITG_06049T0) | -
RXN-7667 | UDP-α-D-glucose + an α-D-glucosyl-[glycogenin] -> (1,4-α-D-glucosyl)n-glucosyl glucogenin + UDP + H+ | cytosol | - | (PITG_02430T0 and PITG_21853T0) or (PITG_02430T0 and PITG_21853T0 and PITG_18015T0) or (PITG_06049T0) | -
1,4-alpha-glucan branching enzyme | a glucosylated glycogenin -> a glycogen | cytosol | - | PITG_23113T0 | -

Genes: PITG_02430T0, PITG_21853T0, PITG_18015T0, PITG_06049T0, PITG_23113T0